Pathway: Arginine biosynthesis - Pseudomonas aeruginosa NCGM2.S1
KEGG pathway pnc00220
Organism: Pseudomonas aeruginosa NCGM2.S1 (Prokaryotes > Bacteria > other Gammaproteobacteria > Pseudomonas)
Derived from the reference map by orthology, which does not show that the pathway is active here.
Class: Metabolism > Amino acid metabolism

Ornithine biosynthesis, glutamate => ornithine (module M00028, complete in this genome)
1. L-Glutamate => N-Acetyl-L-glutamate. Acetyl-CoA + L-Glutamate <=> CoA + N-Acetyl-L-glutamate (R00259, EC 2.3.1.1). Catalysed by glutamate N-acetyltransferase / amino-acid N-acetyltransferase: argJ (NCGM2_1201); amino-acid N-acetyltransferase: argA (NCGM2_5964); N-acetylglutamate synthase: NCGM2_1065.
2. N-Acetyl-L-glutamate => N-Acetyl-L-glutamate 5-phosphate. ATP + N-Acetyl-L-glutamate <=> ADP + N-Acetyl-L-glutamate 5-phosphate (R02649, EC 2.7.2.8). Catalysed by acetylglutamate kinase: argB (NCGM2_6088).
3. N-Acetyl-L-glutamate 5-phosphate => N-Acetyl-L-glutamate 5-semialdehyde. N-Acetyl-L-glutamate 5-semialdehyde + Orthophosphate + NADP+ <=> N-Acetyl-L-glutamate 5-phosphate + NADPH + H+ (R03443, EC 1.2.1.38). Catalysed by N-acetyl-gamma-glutamyl-phosphate reductase: argC (NCGM2_5541).
4. N-Acetyl-L-glutamate 5-semialdehyde => N-Acetylornithine. N-Acetylornithine + 2-Oxoglutarate <=> N-Acetyl-L-glutamate 5-semialdehyde + L-Glutamate (R02283, EC 2.6.1.11). Catalysed by acetylornithine/N-succinyldiaminopimelate aminotransferase: argD (NCGM2_5665).
5. N-Acetylornithine => L-Ornithine. N-Acetylornithine + H2O <=> Acetate + L-Ornithine (R00669, EC 3.5.1.16). Catalysed by acetylornithine deacetylase: argE (NCGM2_5966), NCGM2_6163. Alternatively: N-Acetylornithine + L-Glutamate <=> L-Ornithine + N-Acetyl-L-glutamate (R02282, EC 2.3.1.35). Catalysed by glutamate N-acetyltransferase / amino-acid N-acetyltransferase: argJ.

Arginine biosynthesis, ornithine => arginine (module M00844, complete in this genome)
1. Carbamoyl phosphate + L-Ornithine => L-Citrulline. Carbamoyl phosphate + L-Ornithine <=> Orthophosphate + L-Citrulline (R01398, EC 2.1.3.3). Catalysed by ornithine carbamoyltransferase: argF (NCGM2_4662), arcB (NCGM2_5928).
2. L-Citrulline + L-Aspartate => N-(L-Arginino)succinate. ATP + L-Citrulline + L-Aspartate <=> AMP + Diphosphate + N-(L-Arginino)succinate (R01954, EC 6.3.4.5). Catalysed by argininosuccinate synthase: argG (NCGM2_4650).
3. N-(L-Arginino)succinate => L-Arginine + Fumarate. N-(L-Arginino)succinate <=> Fumarate + L-Arginine (R01086, EC 4.3.2.1). Catalysed by argininosuccinate lyase: argH (NCGM2_6026).

Ornithine-ammonia cycle (module M00978, partly present)
1. Ammonia => L-Glutamine. ATP + L-Glutamate + Ammonia <=> ADP + Orthophosphate + L-Glutamine (R00253, EC 6.3.1.2). Catalysed by glutamine synthetase: spuB (NCGM2_0312), NCGM2_0314, glnA (NCGM2_0390), NCGM2_2455, NCGM2_3014, NCGM2_4487, NCGM2_6287, NCGM2_6302.
2. L-Glutamine => Carbamoyl phosphate. 2 ATP + L-Glutamine + HCO3- + H2O <=> 2 ADP + Orthophosphate + L-Glutamate + Carbamoyl phosphate (R00575, EC 6.3.5.5). Catalysed by carbamoyl-phosphate synthase large subunit: carB (NCGM2_0779); carbamoyl-phosphate synthase small subunit: carA (NCGM2_0777).
3. Carbamoyl phosphate => L-Citrulline. Reaction R01398 (argF, arcB), as in step 1 of module M00844.
4. L-Citrulline => N-(L-Arginino)succinate. Reaction R01954 (argG), as in step 2 of module M00844.
5. N-(L-Arginino)succinate => L-Arginine. Reaction R01086 (argH), as in step 3 of module M00844.
6. L-Arginine => CO2 + Ammonia. Reaction R13308. No gene is listed for this step.

Further reactions
- N-Acetyl-L-citrulline => L-Citrulline. N-Acetyl-L-citrulline + H2O <=> Acetate + L-Citrulline (R09107, EC 3.5.1.16). Catalysed by acetylornithine deacetylase: argE, NCGM2_6163.
- L-Glutamate <=> Ammonia. L-Glutamate + NAD+ + H2O <=> 2-Oxoglutarate + Ammonia + NADH + H+ (R00243, EC 1.4.1.2). Catalysed by glutamate dehydrogenase: gdhB (NCGM2_4185).
- Ammonia <=> Carbamoyl phosphate. ATP + Ammonia + HCO3- <=> ADP + Carbamoyl phosphate + H2O (R00150, EC 2.7.2.2). Catalysed by carbamate kinase: arcC (NCGM2_5929).
- L-Glutamate <=> Ammonia. L-Glutamate + NADP+ + H2O <=> 2-Oxoglutarate + Ammonia + NADPH + H+ (R00248, EC 1.4.1.4). Catalysed by glutamate dehydrogenase (NADP+): gdhA (NCGM2_1006).
- L-Arginine <=> L-Citrulline. L-Arginine + H2O <=> L-Citrulline + Ammonia (R00552, EC 3.5.3.6). Catalysed by arginine deiminase: arcA (NCGM2_5927).
- L-Glutamine => Ammonia. L-Glutamine + H2O <=> L-Glutamate + Ammonia (R00256, EC 3.5.1.2, 3.5.1.38, 6.3.5.5). Catalysed by glutaminase: glsA (NCGM2_2529); carbamoyl-phosphate synthase large subunit: carB; carbamoyl-phosphate synthase small subunit: carA; glutamin-(asparagin-)ase: ansB (NCGM2_2225).
- Urea => Ammonia + HCO3-. Urea + 2 H2O <=> HCO3- + 2 Ammonia (R13420, EC 3.5.1.5). Catalysed by urease subunit alpha: ureC (NCGM2_0659); urease subunit beta: ureB (NCGM2_0660); urease subunit gamma: ureA (NCGM2_0662).
- 2-Oxoglutarate => L-Glutamate. L-Alanine + 2-Oxoglutarate <=> Pyruvate + L-Glutamate (R00258, EC 2.6.1.2). Catalysed by alanine-synthesizing transaminase: yfbQ (NCGM2_3933).
- 2-Oxoglutarate => L-Glutamate. L-Aspartate + 2-Oxoglutarate <=> Oxaloacetate + L-Glutamate (R00355, EC 2.6.1.1). Catalysed by aspartate aminotransferase: phhC (NCGM2_1646).

Modules complete in this genome
- Ornithine biosynthesis, glutamate => ornithine (M00028)
- Arginine biosynthesis, ornithine => arginine (M00844)
